Pyrimidine metabolism in Alistipes putredinis DSM 17216
Subsystem of . (ModelSEED/MicrobiomeNotebooks), a genome-scale metabolic model of Alistipes putredinis DSM 17216. It holds 52 reactions and 27 genes.
The model file names no subsystems; reactions are grouped by the subsystem or pathway that their identifiers have in BiGG, VMH, KEGG or MetaCyc, so a group may be only a fragment of its pathway.

1. ATP:CMP phosphotransferase, EC 2.7.4.14, 2.7.4.25
   ATP + CMP + H+ ⇌ ADP + CDP  (cytosol)
   Genes: MDNHKG_09755 or MDNHKG_11945

2. ATP:dCMP phosphotransferase, EC 2.7.4.14, 2.7.4.25
   ATP + H+ + dCMP ⇌ ADP + dCDP  (cytosol)
   Genes: MDNHKG_09755 or MDNHKG_11945

3. dCTP:cytidine 5'-phosphotransferase, EC 2.7.1.48
   dCTP + Cytidine ⇌ CMP + H+ + dCDP  (cytosol)
   Genes: MDNHKG_07715 or MDNHKG_10670

4. dCTP:uridine 5'-phosphotransferase, EC 2.7.1.48
   Uridine + dCTP ⇌ H+ + UMP + dCDP  (cytosol)
   Genes: MDNHKG_07715 or MDNHKG_10670

5. dATP:uridine 5'-phosphotransferase, EC 2.7.1.48
   dATP + Uridine ⇌ H+ + UMP + dADP  (cytosol)
   Genes: MDNHKG_07715 or MDNHKG_10670

6. Uridine 5'-monophosphate phosphohydrolase, EC 3.1.3.5
   H2O + UMP → Phosphate + Uridine  (cytosol)
   Genes: MDNHKG_10665 or MDNHKG_01040

7. dTTP:uridine 5'-phosphotransferase, EC 2.7.1.48
   Uridine + TTP → H+ + UMP + dTDP  (cytosol)
   Genes: MDNHKG_07715 or MDNHKG_10670

8. dGTP:uridine 5'-phosphotransferase, EC 2.7.1.48
   dGTP + Uridine ⇌ H+ + UMP + dGDP  (cytosol)
   Genes: MDNHKG_07715 or MDNHKG_10670

9. ATP:UMP phosphotransferase, EC 2.7.4.14, 2.7.4.22, 2.7.4.4
   ATP + H+ + UMP ⇌ ADP + UDP  (cytosol)
   Genes: MDNHKG_04910

10. dUTP:uridine 5'-phosphotransferase, EC 2.7.1.48
   Uridine + dUTP ⇌ H+ + UMP + dUDP  (cytosol)
   Genes: MDNHKG_07715 or MDNHKG_10670

11. ITP:uridine 5'-phosphotransferase, EC 2.7.1.48
   ITP + Uridine ⇌ H+ + IDP + UMP  (cytosol)
   Genes: MDNHKG_07715

12. ITP:cytidine 5'-phosphotransferase, EC 2.7.1.48
   ITP + Cytidine ⇌ CMP + H+ + IDP  (cytosol)
   Genes: MDNHKG_07715

13. dUTP:cytidine 5'-phosphotransferase, EC 2.7.1.48
   dUTP + Cytidine ⇌ CMP + H+ + dUDP  (cytosol)
   Genes: MDNHKG_07715 or MDNHKG_10670

14. ATP:dUMP phosphotransferase, EC 2.7.4.4, 2.7.4.9
   ATP + H+ + dUMP ⇌ ADP + dUDP  (cytosol)
   Genes: MDNHKG_08510

15. dGTP:cytidine 5'-phosphotransferase, EC 2.7.1.48
   dGTP + Cytidine ⇌ CMP + H+ + dGDP  (cytosol)
   Genes: MDNHKG_07715 or MDNHKG_10670

16. ATP:dTMP phosphotransferase, EC 2.7.4.12, 2.7.4.13, 2.7.4.9
   ATP + H+ + dTMP ⇌ ADP + dTDP  (cytosol)
   Genes: MDNHKG_08510

17. ATP:dTDP phosphotransferase, EC 2.7.4.6
   ATP + dTDP → ADP + TTP  (cytosol)

18. dTTP:cytidine 5'-phosphotransferase, EC 2.7.1.48
   TTP + Cytidine → CMP + H+ + dTDP  (cytosol)
   Genes: MDNHKG_07715 or MDNHKG_10670

19. UTP:uridine 5'-phosphotransferase, EC 2.7.1.48
   UTP + Uridine → UDP + H+ + UMP  (cytosol)
   Genes: MDNHKG_07715 or MDNHKG_10670

20. GTP:uridine 5'-phosphotransferase, EC 2.7.1.48
   GTP + Uridine → GDP + H+ + UMP  (cytosol)
   Genes: MDNHKG_07715

21. ATP:uridine 5'-phosphotransferase, EC 2.7.1.48
   ATP + Uridine → ADP + H+ + UMP  (cytosol)
   Genes: MDNHKG_07715

22. dATP:cytidine 5'-phosphotransferase, EC 2.7.1.48
   dATP + Cytidine ⇌ CMP + H+ + dADP  (cytosol)
   Genes: MDNHKG_07715 or MDNHKG_10670

23. 2'-Deoxycytidine 5'-monophosphate phosphohydrolase, EC 3.1.3.-, 3.1.3.5
   H2O + dCMP → Phosphate + Deoxycytidine  (cytosol)
   Genes: MDNHKG_10665 or MDNHKG_01040

24. Deoxycytidine aminohydrolase, EC 3.5.4.14, 3.5.4.5
   H2O + H+ + Deoxycytidine → NH3 + Deoxyuridine  (cytosol)
   Genes: MDNHKG_11035

25. ATP:deoxyuridine 5'-phosphotransferase, EC 2.7.1.21
   ATP + Deoxyuridine → ADP + H+ + dUMP  (cytosol)
   Genes: MDNHKG_12035

26. 2'-Deoxyuridine 5'-monophosphate phosphohydrolase, EC 3.1.3.5
   H2O + dUMP → Phosphate + Deoxyuridine  (cytosol)
   Genes: MDNHKG_10665 or MDNHKG_01040

27. deoxyuridine:orthophosphate 2-deoxy-D-ribosyltransferase, EC 2.4.2.1, 2.4.2.23, 2.4.2.3
   Phosphate + Deoxyuridine ⇌ Uracil + deoxyribose-1-phosphate  (cytosol)
   Genes: MDNHKG_03415 or MDNHKG_07570

28. UMP:diphosphate phospho-alpha-D-ribosyltransferase, EC 2.4.2.9
   Uracil + PRPP → PPi + H+ + UMP  (cytosol)
   Genes: MDNHKG_11865

29. 5,10-Methylenetetrahydrofolate:dUMP C-methyltransferase, EC 2.1.1.45
   5-10-Methylenetetrahydrofolate + dUMP → dTMP + Dihydrofolate  (cytosol)
   Genes: MDNHKG_05020

30. Thymidylate 5'-phosphohydrolase, EC 3.1.3.35, 3.1.3.5
   H2O + dTMP → Phosphate + Thymidine  (cytosol)
   Genes: MDNHKG_10665 or MDNHKG_01040

31. ATP:thymidine 5'-phosphotransferase, EC 2.7.1.21
   ATP + Thymidine → ADP + H+ + dTMP  (cytosol)
   Genes: MDNHKG_12035

32. dCMP aminohydrolase, EC 3.5.4.12
   H2O + H+ + dCMP → NH3 + dUMP  (cytosol)
   Genes: MDNHKG_03450

33. (S)-Dihydroorotate amidohydrolase, EC 3.5.2.3
   H2O + S-Dihydroorotate ⇌ H+ + N-Carbamoyl-L-aspartate  (cytosol)
   Genes: MDNHKG_10045

34. Cytidine-5'-monophosphate phosphohydrolase, EC 3.1.3.5, 3.1.3.91
   H2O + CMP → Phosphate + Cytidine  (cytosol)
   Genes: MDNHKG_10665 or MDNHKG_01040

35. GTP:cytidine 5'-phosphotransferase, EC 2.7.1.-, 2.7.1.48
   GTP + Cytidine → GDP + CMP + H+  (cytosol)
   Genes: MDNHKG_07715

36. ATP:cytidine 5'-phosphotransferase, EC 2.7.1.-, 2.7.1.213, 2.7.1.48
   ATP + Cytidine → ADP + CMP + H+  (cytosol)
   Genes: MDNHKG_07715

37. UTP:cytidine 5'-phosphotransferase, EC 2.7.1.48
   UTP + Cytidine → UDP + CMP + H+  (cytosol)
   Genes: MDNHKG_07715

38. Cytidine aminohydrolase, EC 3.5.4.5
   H2O + H+ + Cytidine → NH3 + Uridine  (cytosol)
   Genes: MDNHKG_11035

39. hydrogen-carbonate:L-glutamine amido-ligase (ADP-forming, carbamate-phosphorylating), EC 6.3.5.5
   H2O + 2 ATP + L-Glutamine + H2CO3 → 2 ADP + Phosphate + L-Glutamate + 2 H+ + Carbamoylphosphate  (cytosol)
   Genes: MDNHKG_10035 and MDNHKG_10040

40. Carbamoyl-phosphate:L-aspartate carbamoyltransferase, EC 2.1.3.2
   L-Aspartate + Carbamoylphosphate → Phosphate + H+ + N-Carbamoyl-L-aspartate  (cytosol)
   Genes: MDNHKG_10005

41. (S)-dihydroorotate:NAD+ oxidoreductase, EC 1.3.1.14, 1.3.3.2
   NAD + S-Dihydroorotate ⇌ NADH + H+ + Orotate  (cytosol)
   Genes: MDNHKG_10030 or MDNHKG_10025

42. Orotidine-5'-phosphate:diphosphate phospho-alpha-D-ribosyl-transferase, EC 2.4.2.10
   PRPP + Orotate → PPi + H+ + Orotidylic acid  (cytosol)
   Genes: MDNHKG_10010

43. orotidine-5'-phosphate carboxy-lyase (UMP-forming), EC 4.1.1.23
   H+ + Orotidylic acid → CO2 + UMP  (cytosol)
   Genes: MDNHKG_10020

44. UDP-glucose glucophosphohydrolase, EC 3.6.1.45, 3.6.1.8, 3.6.1.9
   H2O + UDP-glucose → 2 H+ + Glucose-1-phosphate + UMP  (cytosol)

45. ATP:UDP phosphotransferase, EC 2.7.4.6
   ATP + UDP → ADP + UTP  (cytosol)

46. Uridine triphosphate pyrophosphohydrolase, EC 3.6.1.19, 3.6.1.8
   H2O + UTP → PPi + 2 H+ + UMP  (cytosol)
   Genes: MDNHKG_07360

47. UTP:L-glutamine amido-ligase (ADP-forming), EC 6.3.4.2
   H2O + ATP + L-Glutamine + UTP → ADP + Phosphate + L-Glutamate + CTP + 2 H+  (cytosol)
   Genes: MDNHKG_05595

48. 2'-Deoxyuridine 5'-triphosphate:oxydized-thioredoxin 2'-oxidoreductase, EC 1.17.4.2
   CTP + trdrd → H2O + dCTP + trdox  (cytosol)
   Genes: MDNHKG_02880

49. NADPH:oxidized-thioredoxin oxidoreductase, EC 1.6.4.5, 1.8.1.9
   NADPH + H+ + trdox ⇌ NADP + trdrd  (cytosol)
   Genes: MDNHKG_10710

50. 2'-Deoxyuridine 5'-triphosphate:oxydized-thioredoxin 2'-oxidoreductase, EC 1.17.4.2
   UTP + trdrd → H2O + dUTP + trdox  (cytosol)
   Genes: MDNHKG_02880

51. CTP diphosphohydrolase (diphosphate-forming), EC 3.6.1.-, 3.6.1.65, 3.6.1.8
   H2O + CTP → PPi + CMP + 2 H+  (cytosol)
   Genes: MDNHKG_07360

52. UTP:ammonia ligase(ADP-forming), EC 6.3.4.2
   ATP + NH3 + UTP → ADP + Phosphate + CTP + 2 H+  (cytosol)
   Genes: MDNHKG_05595

Genes: MDNHKG_09755, MDNHKG_11945, MDNHKG_07715, MDNHKG_10670, MDNHKG_10665, MDNHKG_01040, MDNHKG_02880, MDNHKG_10020, MDNHKG_03450, MDNHKG_10010, MDNHKG_10045, MDNHKG_07360, MDNHKG_12035, MDNHKG_11865, MDNHKG_05595, MDNHKG_10005, MDNHKG_10035, MDNHKG_10040, MDNHKG_10030, MDNHKG_10025, MDNHKG_08510, MDNHKG_11035, MDNHKG_04910, MDNHKG_03415, MDNHKG_07570, MDNHKG_10710, MDNHKG_05020